De Novo Triacylglycerol Biosynthesis TG(16:0/22:2(13Z,16Z)/22:4(7Z,10Z,13Z,16Z)) (SMP0065445, PW066455)

Organism: Mus musculus
Category: Metabolic

Summary:
A triglyceride (TG, triacylglycerol, TAG, or triacylglyceride) is an ester derived from glycerol and three fatty acids. Triglycerides are the main constituents of body fat in humans and other animals, as well as vegetable fat. They are also present in the blood to enable the bidirectional transference of adipose fat and blood glucose from the liver, and are a major component of human skin oils (Wikipedia). De novo biosynthesis of triglycerides is also known as the phosphatidic acid pathway, and it is mainly associated with the liver and adipose tissue. All membrane-localized enzymes are coloured dark green in the image. First, dihydroxyacetone phosphate (or glycerone phosphate) from glycolysis is used by the cytosolic enzyme glycerol-3-phosphate dehydrogenase [NAD(+)] to synthesize sn-glycerol 3-phosphate. Second, the mitochondrial outer membrane enzyme glycerol-3-phosphate acyltransferase esterifies an acyl-group to the sn-1 position of sn-glycerol 3-phosphate to form 1-acyl-sn-glycerol 3-phosphate (lysophosphatidic acid or LPA). The next three steps are localized to the endoplasmic reticulum membrane. The enzyme 1-acyl-sn-glycerol-3-phosphate acyltransferase converts LPA into phosphatidic acid (1,2-diacyl-sn-glycerol 3-phosphate) by esterifying an acyl-group to the sn-2 position of the glycerol backbone. Next, magnesium-dependent phosphatidate phosphatase catalyzes the conversion of phosphatidic acid into diacylglycerol. Last, the enzyme diacylglycerol O-acyltransferase synthesizes triacylglycerol from diacylglycerol and a fatty acyl-CoA.

Steps:
1. NADH + Dihydroxyacetone phosphate + Hydrogen Ion => NAD + Glycerol 3-phosphate; catalyst: Glycerol-3-phosphate dehydrogenase [NAD(+)], cytoplasmic (Gpd1)
2. Palmityl-CoA + Glycerol 3-phosphate => Coenzyme A + LPA(16:0/0:0); catalyst: Glycerol-3-phosphate acyltransferase 1, mitochondrial (Gpam)
3. Transport: LPA(16:0/0:0) [Mitochondrial Outer Membrane] => LPA(16:0/0:0) [Endoplasmic Reticulum Membrane]
4. LPA(16:0/0:0) + Docosadienoyl-CoA => Coenzyme A + PA(16:0/22:2(13Z,16Z)); catalyst: 1-acyl-sn-glycerol-3-phosphate acyltransferase beta (Agpat2)
5. PA(16:0/22:2(13Z,16Z)) + Water => DG(16:0/22:2(13Z,16Z)/0:0) + Phosphate; catalyst: Phosphatidate phosphatase LPIN1 (Lpin1)
6. DG(16:0/22:2(13Z,16Z)/0:0) + Adrenoyl-CoA => Coenzyme A + TG(16:0/22:2(13Z,16Z)/22:4(7Z,10Z,13Z,16Z)); catalyst: Diacylglycerol O-acyltransferase 1 (Dgat1)

Linked pathways:
Glycolysis via Dihydroxyacetone phosphate

Proteins:
Diacylglycerol O-acyltransferase 1 (Dgat1, Q9Z2A7); Glycerol-3-phosphate acyltransferase 1, mitochondrial (Gpam, Q61586); Phosphatidate phosphatase LPIN1 (Lpin1, Q91ZP3); 1-acyl-sn-glycerol-3-phosphate acyltransferase beta (Agpat2, Q8K3K7); Glycerol-3-phosphate dehydrogenase [NAD(+)], cytoplasmic (Gpd1, P13707)

Metabolites:
Adrenoyl-CoA; Coenzyme A; DG(16:0/22:2(13Z,16Z)/0:0); Dihydroxyacetone phosphate; Docosadienoyl-CoA; Glycerol 3-phosphate; Hydrogen Ion; LPA(16:0/0:0); NAD; NADH; PA(16:0/22:2(13Z,16Z)); Palmityl-CoA; Phosphate; TG(16:0/22:2(13Z,16Z)/22:4(7Z,10Z,13Z,16Z)); Water